Lipid Metabolism in an organism or community that the file does not name
Subsystem of 778 (emmaatlls/git_repository_emma), a genome-scale metabolic model of an organism or community that the file does not name. It holds 8 reactions and 4 genes.
The model file names no subsystems; reactions are grouped by the subsystem or pathway that their identifiers have in BiGG, VMH, KEGG or MetaCyc, so a group may be only a fragment of its pathway.

1. 3R-3-Hydroxybutanoyl-acyl-carrier-protein hydro-lyase
   R-3-Hydroxybutanoyl-acyl-carrier protein <-> But-2-enoyl-[acyl-carrier protein] + H2O  (cytosol)

2. 3R-3-Hydroxybutanoyl-acyl-carrier protein NADP oxidoreductase
   NADP+ + R-3-Hydroxybutanoyl-acyl-carrier protein <-> Acetoacetyl-ACP + H+ + NADPH  (cytosol)
   Genes: CMBLPF_01402

3. Alkaline phosphatase
   Dihydroxyacetone phosphate + H2O -> Dihydroxyacetone + Phosphate  (cytosol)
   Genes: CMBLPF_04185

4. Glycerophosphodiester phosphodiesterase (Glycerophosphocholine)
   Sn-Glycero-3-phosphocholine + H2O -> Choline + Glycerol 3-phosphate + H+  (extracellular space)
   Genes: CMBLPF_03326

5. Glycerophosphodiester phosphodiesterase (Glycerophosphoethanolamine)
   Glycerophosphoglycerol + H2O -> Glycerol 3-phosphate + Glycerol + H+  (extracellular space)
   Genes: CMBLPF_03326

6. Glycerophosphodiester phosphodiesterase (Glycerophosphoserine)
   Glycerophosphoserine + H2O -> Glycerol 3-phosphate + H+ + L-Serine  (extracellular space)
   Genes: CMBLPF_03326

7. Glycerophosphodiester phosphodiesterase (Glycerophosphoglycerol)
   Glycerophosphoglycerol [extracellular space] + H2O [cytosol] -> Glycerol 3-phosphate [cytosol] + Glycerol [cytosol] + H+ [cytosol]
   Genes: CMBLPF_03326

8. Glycerol kinase (reversible)
   ATP + Glycerol -> ADP + Glycerol 3-phosphate + H+  (cytosol)
   Genes: CMBLPF_03014

Genes: CMBLPF_01402, CMBLPF_04185, CMBLPF_03014, CMBLPF_03326